One subsystem of 2702.331 (emmamglass/bacterialvaginosis_interactions), a genome-scale metabolic model of Gardnerella vaginalis: 16 reactions and 22 genes.
The model file names no subsystems; reactions are grouped by the subsystem or pathway that their identifiers have in BiGG, VMH, KEGG or MetaCyc, so a group may be only a fragment of its pathway.
Gene identifiers with a prefix, such as gvh:HMPREF9231_1168, appear to be sequence matches in KEGG and can belong to other species.

reaction | equation | compartment | EC | gene rule | PMID
Phosphoglucomutase | Ribose 1-phosphate <=> alpha-D-Ribose 5-phosphate | cytosol | 5.4.2.2, 5.4.2.7 | gvh:HMPREF9231_1168 or jaz:YQ44_22100 or stur:STURON_00823 | -
Transketolase | D-Xylulose5-phosphate + alpha-D-Ribose 5-phosphate <=> Glyceraldehyde3-phosphate + Sedoheptulose7-phosphate | cytosol | 2.2.1.1 | gva:HMPREF0424_0902 or apv:Apar_0129 | -
Transaldolase | Sedoheptulose7-phosphate + Glyceraldehyde3-phosphate <=> D-fructose-6-phosphate + D-Erythrose4-phosphate | cytosol | 2.2.1.2 | gvg:HMPREF0421_20790 | -
D-Fructose 6-phosphate:D-glyceraldehyde-3-phosphate glycolaldehyde transferase | D-Xylulose5-phosphate + D-Erythrose4-phosphate <=> Glyceraldehyde3-phosphate + 6-O-phosphonato-beta-D-fructofuranose | cytosol | 2.2.1.1 | gva:HMPREF0424_0902 or apv:Apar_0129 | -
D-Arabino-Hex-3-Ulose-6-Phosphate Isomerase | D-arabino-6-Phospho-hex-3-ulose <=> 6-O-phosphonato-beta-D-fructofuranose | cytosol | 5.3.1.27 | gvg:HMPREF0421_21239 | -
Ribokinase | D-Ribose + ATP <=> ADP + H+ + ribose-5-phosphate | cytosol | 2.7.1.15 | gvh:HMPREF9231_0080 or phau:PH4a_17015 or mbj:KQ51_01759 or gvh:HMPREF9231_0377 | -
5-phosphoribose isomerase | ribose-5-phosphate <=> D-Ribulose5-phosphate | cytosol | 5.3.1.6 | gvh:HMPREF9231_1170 | -
Phosphogluconate Dehydrogenase (Decarboxylating) | 6-Phospho-D-gluconate + NADP <=> CO2 + NADPH + D-Ribulose5-phosphate | cytosol | 1.1.1.351, 1.1.1.44 | snu:SPNA45_01674 or gvg:HMPREF0421_21329 or gvg:HMPREF0421_20299 | -
Erythrose-4-Phosphate Epimerase | D-Ribulose5-phosphate <=> D-Xylulose5-phosphate | cytosol | 5.1.3.1 | gvh:HMPREF9231_0758 | -
D-Xylulose 5-Phosphate D-Glyceraldehyde-3-Phosphate-Lyase (Adding Phosphate; Acetyl-Phosphate-Forming) | Phosphate + D-Xylulose5-phosphate => H2O + Glyceraldehyde3-phosphate + Acetylphosphate | cytosol | 4.1.2.22, 4.1.2.9 | gvg:HMPREF0421_20576 | -
5-phosphoribose pyrophosphorylase | ATP + ribose-5-phosphate <=> AMP + H+ + PRPP | cytosol | 2.7.6.1 | gvg:HMPREF0421_21160 or gvh:HMPREF9231_0708 | -
2-Deoxy-D-ribose 1-phosphate 1,5-phosphomutase | deoxyribose-1-phosphate <=> deoxyribose-5-phosphate | cytosol | 5.4.2.7 | jaz:YQ44_22100 | -
Deoxyribokinase | deoxyribose-5-phosphate + ADP + H+ <=> Thyminose + ATP | cytosol | 2.7.1.15 | gvh:HMPREF9231_0080 or phau:PH4a_17015 or mbj:KQ51_01759 or gvh:HMPREF9231_0377 | -
Gluconokinase | GLCN + ATP <=> ADP + H+ + 6-Phospho-D-gluconate | cytosol | 2.7.1.12 | gvg:HMPREF0421_20297 | -
6-Phosphogluconolactonase | 6-phospho-D-glucono-1-5-lactone + H2O <=> H+ + 6-Phospho-D-gluconate | cytosol | 3.1.1.31 | gvg:HMPREF0421_21328 | -
6-phosphoglucose dehydrogenase | NADP + beta-D-Glucose 6-phosphate <=> NADPH + H+ + 6-phospho-D-glucono-1-5-lactone | cytosol | 1.1.1.49 | gvg:HMPREF0421_21326 | -

Genes: snu:SPNA45_01674, gvg:HMPREF0421_21329, gvg:HMPREF0421_20299, gvh:HMPREF9231_1170, gvh:HMPREF9231_1168, jaz:YQ44_22100, stur:STURON_00823, gvg:HMPREF0421_21328, gvh:HMPREF9231_0080, phau:PH4a_17015, mbj:KQ51_01759, gvh:HMPREF9231_0377, gvg:HMPREF0421_21239, gvg:HMPREF0421_20576, gvg:HMPREF0421_20790, gva:HMPREF0424_0902, apv:Apar_0129, gvg:HMPREF0421_21160, gvh:HMPREF9231_0708, gvg:HMPREF0421_20297, gvh:HMPREF9231_0758, gvg:HMPREF0421_21326

Subsystem: Pentose phosphate pathway